SRR9220216.asm1 (Gibbons-Lab/2021_microbiome_course_data): Cell Envelope Biosynthesis, Cellulose Metabolism
Organism: an organism or community that the file does not name
3 reactions and 5 genes.
The model file names no subsystems; reactions are grouped by the subsystem or pathway that their identifiers have in BiGG, VMH, KEGG or MetaCyc, so a group may be only a fragment of its pathway.

1. Cellulose synthase  UDP forming (CELLS)
   H2O [cytosol] + 4 UDPglucose [cytosol] -> Cellulose (n=4 repeating units) [periplasm] + 4 H+ [cytosol] + 4 UDP [cytosol]
   Genes: k141_272_10 and k141_272_12 and k141_272_13

2. Endo 1 4 D glucanase cellolose (CELASEpp)
   Cellulose (n=4 repeating units) + H2O -> 2 Cellobiose  (periplasm)
   Genes: k141_272_11

3. Beta glucosidase  periplasmic (BGLApp)
   Cellobiose + H2O -> 2 D-Glucose  (periplasm)
   Genes: k141_49_17